Path2Models BMID000000141188: Nicotinate and nicotinamide metabolism
Organism: Campylobacter lari (strain RM2100 / D67 / ATCC BAA-1060)
17 reactions and 12 genes.
The model assigns no subsystems; reactions are grouped by the KEGG pathway of their KEGG reaction, so a group may be only a fragment of its pathway. Arrows are two-way because the pipeline did not curate directions.

- H(+) + hydrogen peroxide + Iminoaspartate <-> dioxygen + L-aspartate(1-) in the intracellular. L-aspartate:oxygen oxidoreductase (EC 1.4.3.16), encoded by MetaCyc_GH7X_333_MONOMER.
- Iminoaspartate + glycerone phosphate <-> 2 H2O + quinolinate(2-) + phosphate in the intracellular. glycerone phosphate:iminosuccinate alkyltransferase (cyclizing) (EC 2.5.1.72), no gene assigned.
- 2 H(+) + 5-phosphoribosyl diphosphate + quinolinate(2-) <-> diphosphate(3-) + CO(2) + nicotinate beta-D-ribonucleotide in the intracellular. Nicotinate-nucleotide:pyrophosphate phosphoribosyltransferase (carboxylating) (EC 2.4.2.19), no gene assigned.
- nicotinate beta-D-ribonucleotide + H2O <-> beta-D-ribosylnicotinate + phosphate in the intracellular. Nicotinate D-ribonucleotide phosphohydrolase (EC 3.1.3.5), encoded by Cla_1381.
- H(+) + nicotinate beta-D-ribonucleotide + ATP <-> diphosphate(3-) + deamido-NAD(2-) in the intracellular. ATP:nicotinamide-nucleotide adenylyltransferase (EC 2.7.7.1, 2.7.7.18), encoded by Cla_0418 or MetaCyc_GH7X_417_MONOMER.
- H(+) + diphosphate(3-) + AMP + NAD(+) <-> NH4(+) + ATP + deamido-NAD(2-) in the intracellular. deamido-NAD+:ammonia ligase (AMP-forming) (EC 6.3.1.5, 6.3.5.1), encoded by Cla_0900 or MetaCyc_GH7X_899_MONOMER.
- H2O + ATP + deamido-NAD(2-) + L-glutamine zwitterion <-> H(+) + diphosphate(3-) + AMP + NAD(+) + L-glutamate in the intracellular. Deamido-NAD+:L-glutamine amido-ligase (AMP-forming) (EC 6.3.1.5, 6.3.5.1), encoded by Cla_0900.
- H(+) + ATP + beta-nicotinamide D-ribonucleotide <-> diphosphate(3-) + NAD(+) in the intracellular. ATP:nicotinamide-nucleotide adenylyltransferase (EC 2.7.7.1, 2.7.7.18), encoded by Cla_0418.
- H(+) + NADP(+) + ADP <-> ATP + NAD(+) in the intracellular. ATP:NAD+ 2'-phosphotransferase (EC 2.7.1.23), encoded by Cla_0650 or MetaCyc_GH7X_649_MONOMER.
- NADPH + NAD(+) <-> NADH(2-) + NADP(+) in the intracellular. NADPH:NAD+ oxidoreductase (EC 1.6.1.1, 1.6.1.2), encoded by Cla_0650.
- H2O + NAD(+) <-> H(+) + nicotinamide + ADP-D-ribose in the intracellular. NAD nucleosidase, mitochondrial (EC 3.2.2.5, 3.2.2.6, 3.5.1.-), no gene assigned.
- H2O + beta-nicotinamide D-ribonucleotide <-> H(+) + nicotinamide + D-ribose 5-phosphate in the intracellular. Nicotinamide D-ribonucleotide phosphoribohydrolase (EC 3.2.2.14), no gene assigned.
- H2O + nicotinamide <-> NH4(+) + nicotinate in the intracellular. Nicotinamide amidohydrolase (EC 3.5.1.19), encoded by MetaCyc_GH7X_207_MONOMER.
- H(+) + nicotinate + 5-phosphoribosyl diphosphate <-> diphosphate(3-) + nicotinate beta-D-ribonucleotide in the intracellular. Nicotinate D-ribonucleotide:diphosphate phosphoribosyltransferase (EC 2.4.2.11), encoded by Cla_1180 or MetaCyc_GH7X_1178_MONOMER.
- H2O + beta-nicotinamide D-ribonucleotide <-> NH4(+) + nicotinate beta-D-ribonucleotide in the intracellular. Nicotinamide-D-ribonucleotide amidohydrolase (EC 3.5.1.42), encoded by MetaCyc_GH7X_1160_MONOMER.
- H2O + NAD(+) <-> 2 H(+) + AMP + beta-nicotinamide D-ribonucleotide in the intracellular. NAD+ phosphohydrolase (EC 3.6.1.22, 3.6.1.9, 6.5.1.2), no gene assigned.
- H2O + beta-nicotinamide D-ribonucleotide <-> beta-nicotinamide D-riboside + phosphate in the intracellular. Nicotinamide ribonucleotide phosphohydrolase (EC 3.1.3.5), encoded by Cla_1381.

Genes: Cla_1381, Cla_0418, MetaCyc_GH7X_417_MONOMER, Cla_0900, MetaCyc_GH7X_899_MONOMER, Cla_1180, MetaCyc_GH7X_1178_MONOMER, Cla_0650, MetaCyc_GH7X_649_MONOMER, MetaCyc_GH7X_1160_MONOMER, MetaCyc_GH7X_207_MONOMER, MetaCyc_GH7X_333_MONOMER